One subsystem of Model Exported from COBRA Toolbox (Bhagyasri20/Bhagya-sri_projects), a genome-scale metabolic model of Homo sapiens: 3 reactions and 2 genes.

1. Thiamin Pyrophosphokinase (Ec 2.7.6.2)
   ATP + Thiamin => H+ + AMP + Thiamine Diphosphate  (cytoplasm)
   Genes: TPK1

2. Thiamine-Diphosphate Kinase, EC 2.7.6.2
   ATP + Thiamine Diphosphate => ADP + Thiamine-Triphosphate  (cytoplasm)
   Evidence: PMID 8522961
   Note: also EC 2.7.6.2 - NCD

3. Thiamine-Triphosphatase, EC 3.6.1.28
   H2O + Thiamine-Triphosphate => H+ + Orthophosphate + Thiamine Diphosphate  (cytoplasm)
   Genes: THTPA
   Evidence: PMID 15109578, 8522961

Subsystem: Thiamine metabolism